Shewanella_baltica_S32_bc27_testmultiplegenomes (TheMEMOLab/SalmonMicrobialGenomeAtlas_SMGA): Porphyrin and chlorophyll metabolism
Organism: Shewanella baltica
25 reactions and 22 genes.
The model file names no subsystems; reactions are grouped by the subsystem or pathway that their identifiers have in BiGG, VMH, KEGG or MetaCyc, so a group may be only a fragment of its pathway.

reaction | equation | compartment | EC | gene rule | PMID
5 aminolevulinate hydro lyase adding 5 aminolevulinate and cyclizing porphobilinogen forming | 2 5-Amino-4-oxopentanoate => 2 H2O + H+ + Porphobilinogen | cytosol | 4.2.1.24 | Shewanella_baltica_S32_bc27__testmultiplegenomes.RAST.CDS.4015 or Shewanella_baltica_S32_bc27__testmultiplegenomes.RAST.CDS.1891 | -
porphobilinogen 4 2 carboxyethyl 3 carboxymethylpyrrol 2 ylmethyltransferase hydrolysing | H2O + 4 Porphobilinogen => 4 Ammonium + Hydroxymethylbilane | cytosol | 2.5.1.61, 4.3.1.8 | Shewanella_baltica_S32_bc27__testmultiplegenomes.RAST.CDS.4069 | -
Hydroxymethylbilane hydro lyasecyclizing | Hydroxymethylbilane <=> H2O + Uroporphyrinogen III | cytosol | 4.2.1.75 | Shewanella_baltica_S32_bc27__testmultiplegenomes.RAST.CDS.4070 | -
Uroporphyrinogen III carboxy lyase | 4 H+ + Uroporphyrinogen III => 4 CO2 + Coproporphyrinogen III | cytosol | 4.1.1.37 | Shewanella_baltica_S32_bc27__testmultiplegenomes.RAST.CDS.441 | -
Coproporphyrinogen oxygen oxidoreductasedecarboxylating | 2 H+ + O2 + Coproporphyrinogen III => 2 H2O + 2 CO2 + Protoporphyrinogen IX | cytosol | 1.3.3.3 | Shewanella_baltica_S32_bc27__testmultiplegenomes.RAST.CDS.40 | -
coproporphyrinogen III S adenosyl L methionine oxidoreductasedecarboxylating | 2 S-Adenosyl-L-methionine + Coproporphyrinogen III => 2 CO2 + 2 L-Methionine + Protoporphyrinogen IX + 2 5'-Deoxyadenosine | cytosol | 1.3.98.3, 1.3.99.22 | Shewanella_baltica_S32_bc27__testmultiplegenomes.RAST.CDS.4457 | -
ATP cobIalamin Co beta adenosyltransferase | ATP + Cob(I)alamin => Inorganic triphosphate + Adenosylcobalamin | cytosol | 2.5.1.17 | Shewanella_baltica_S32_bc27__testmultiplegenomes.RAST.CDS.975 | -
R05223 | N1-(alpha-D-ribosyl)-5,6-dimethylbenzimidazole + Adenosine-GDP-cobinamide <=> H+ + GMP + Adenosylcobalamin | cytosol | 2.7.8.26 | Shewanella_baltica_S32_bc27__testmultiplegenomes.RAST.CDS.972 | -
S 4 Amino 5 oxopentanoate 4 5 aminomutase | 5-Amino-4-oxopentanoate <=> L-Glutamate 1-semialdehyde | cytosol | 5.4.3.8 | Shewanella_baltica_S32_bc27__testmultiplegenomes.RAST.CDS.1199 | -
S Adenosyl L methionine uroporphyrin III C methyltransferase | 2 H+ + Siroheme <=> Fe2+ + Sirohydrochlorin | cytosol | 4.99.1.4 | Shewanella_baltica_S32_bc27__testmultiplegenomes.RAST.CDS.2909 | -
FeII oxygen oxidoreductase | 4 H+ + O2 + 4 Fe2+ => 2 H2O + 4 Iron (Fe3+) | cytosol | 1.16.3.1 | Shewanella_baltica_S32_bc27__testmultiplegenomes.RAST.CDS.3531 or Shewanella_baltica_S32_bc27__testmultiplegenomes.RAST.CDS.3530 | -
protoheme ferro lyase protoporphyrin forming | Fe2+ + Protoporphyrin <=> 2 H+ + Protoheme | cytosol | 4.99.1.1 | Shewanella_baltica_S32_bc27__testmultiplegenomes.RAST.CDS.2650 or Shewanella_baltica_S32_bc27__testmultiplegenomes.RAST.CDS.1357 | -
protoheme IX farnesyltransferase | H2O + Protoheme + Farnesyl diphosphate => H+ + Diphosphate + Heme O | cytosol | 2.5.1.- | Shewanella_baltica_S32_bc27__testmultiplegenomes.RAST.CDS.4307 or Shewanella_baltica_S32_bc27__testmultiplegenomes.RAST.CDS.4339 | -
S Adenosyl L methionine uroporphyrin III C methyltransferase | NAD+ + Dihydrosirohydrochlorin <=> 2 H+ + NADH + Sirohydrochlorin | cytosol | 1.3.1.76 | Shewanella_baltica_S32_bc27__testmultiplegenomes.RAST.CDS.2909 | -
Nicotinate nucleotide dimethylbenzimidazole phospho D ribosyltransferase | Nicotinate D-ribonucleotide + 5,6-Dimethylbenzimidazole <=> H+ + Nicotinate + N1-(5-Phospho-alpha-D-ribosyl)-5,6-dimethylbenzimidazole | cytosol | 2.4.2.21 | Shewanella_baltica_S32_bc27__testmultiplegenomes.RAST.CDS.971 | -
R04594 | H2O + N1-(5-Phospho-alpha-D-ribosyl)-5,6-dimethylbenzimidazole => Phosphate + N1-(alpha-D-ribosyl)-5,6-dimethylbenzimidazole | cytosol | 3.1.3.73 | Shewanella_baltica_S32_bc27__testmultiplegenomes.RAST.CDS.968 | -
Uroporphyrinogen I carboxy lyase | 4 H+ + Uroporphyrinogen I(8-) => 4 CO2 + Coproporphyrinogen I | cytosol | 4.1.1.37 | Shewanella_baltica_S32_bc27__testmultiplegenomes.RAST.CDS.441 | -
ATP cobIyrinic acid a c diamide Cobeta adenosyltransferase | ATP + H+ + Cob(I)yrinate a,c diamide => Inorganic triphosphate + Adenosyl cobyrinate diamide | cytosol | 2.5.1.17 | Shewanella_baltica_S32_bc27__testmultiplegenomes.RAST.CDS.975 | -
R05225 | 4 ATP + 4 H2O + 4 L-Glutamine + Adenosyl cobyrinate diamide => 4 H+ + 4 ADP + 4 Phosphate + 4 L-Glutamate + Adenosyl-cobyric acid | cytosol | 6.3.5.10 | Shewanella_baltica_S32_bc27__testmultiplegenomes.RAST.CDS.974 | -
adenosylcobyric acid R 1 aminopropan 2 yl phosphate ligase | ATP + Adenosyl-cobyric acid + D-1-Aminopropan-2-ol O-phosphate => H+ + ADP + Phosphate + Adenosyl cobinamide phosphate | cytosol | 6.3.1.10 | Shewanella_baltica_S32_bc27__testmultiplegenomes.RAST.CDS.1215 | -
R05222 | GTP + Adenosyl cobinamide phosphate => H+ + Diphosphate + Adenosine-GDP-cobinamide | cytosol | 2.7.7.62 | Shewanella_baltica_S32_bc27__testmultiplegenomes.RAST.CDS.973 | -
adenosylcobyric acid R 1 aminopropan 2 ol ligase ADP forming | ATP + Adenosyl-cobyric acid + 1-Aminopropan-2-ol => H+ + ADP + Phosphate + Adenosyl cobinamide | cytosol | 6.3.1.10 | Shewanella_baltica_S32_bc27__testmultiplegenomes.RAST.CDS.1215 | -
R05221 | ATP + Adenosyl cobinamide => H+ + ADP + Adenosyl cobinamide phosphate | cytosol | 2.7.1.156 | Shewanella_baltica_S32_bc27__testmultiplegenomes.RAST.CDS.973 | -
R06558 | GTP + Adenosyl cobinamide => H+ + GDP + Adenosyl cobinamide phosphate | cytosol | 2.7.1.156 | Shewanella_baltica_S32_bc27__testmultiplegenomes.RAST.CDS.973 | -
ATP cobinamide Cobeta adenosyltransferase | ATP + H+ + Cobinamide => Inorganic triphosphate + Adenosyl cobinamide | cytosol | 2.5.1.17 | Shewanella_baltica_S32_bc27__testmultiplegenomes.RAST.CDS.975 or Shewanella_baltica_S32_bc27__testmultiplegenomes.RAST.CDS.975 | -